Pathway: Peptidoglycan biosynthesis - Rickettsia massiliae AZT80
KEGG pathway rmi00550
Organism: Rickettsia massiliae AZT80 (Prokaryotes > Bacteria > Alphaproteobacteria > Rickettsia)
Derived from the reference map by orthology, which does not show that the pathway is active here.
Class: Metabolism > Glycan biosynthesis and metabolism

Reactions
UDP-N-acetyl-alpha-D-glucosamine => UDP-N-acetyl-3-(1-carboxyvinyl)-D-glucosamine. Phosphoenolpyruvate + UDP-N-acetyl-alpha-D-glucosamine <=> UDP-N-acetyl-3-(1-carboxyvinyl)-D-glucosamine + Orthophosphate (R00660, EC 2.5.1.7). Catalysed by UDP-N-acetylglucosamine 1-carboxyvinyltransferase: RMB_03555.
UDP-N-acetyl-3-(1-carboxyvinyl)-D-glucosamine => UDP-N-acetylmuramate. UDP-N-acetylmuramate + NAD+ <=> UDP-N-acetyl-3-(1-carboxyvinyl)-D-glucosamine + NADH + H+ (R03191, EC 1.3.1.98). Catalysed by UDP-N-acetylmuramate dehydrogenase: murB (RMB_06480).
UDP-N-acetylmuramate => UDP-N-acetylmuramoyl-L-alanine. ATP + UDP-N-acetylmuramate + L-Alanine <=> ADP + Orthophosphate + UDP-N-acetylmuramoyl-L-alanine (R03193, EC 6.3.2.8). Catalysed by UDP-N-acetylmuramate--alanine ligase: murC (RMB_06485).
UDP-N-acetylmuramoyl-L-alanine => UDP-N-acetylmuramoyl-L-alanyl-D-glutamate. ATP + UDP-N-acetylmuramoyl-L-alanine + D-Glutamate <=> ADP + Orthophosphate + UDP-N-acetylmuramoyl-L-alanyl-D-glutamate (R02783, EC 6.3.2.9). Catalysed by UDP-N-acetylmuramoylalanine--D-glutamate ligase: murD (RMB_05210).
UDP-N-acetylmuramoyl-L-alanyl-gamma-D-glutamyl-L-lysine + D-Alanyl-D-alanine => UDPMurNAc(oyl-L-Ala-D-gamma-Glu-L-Lys-D-Ala-D-Ala). ATP + UDP-N-acetylmuramoyl-L-alanyl-gamma-D-glutamyl-L-lysine + D-Alanyl-D-alanine <=> ADP + Orthophosphate + UDPMurNAc(oyl-L-Ala-D-gamma-Glu-L-Lys-D-Ala-D-Ala) (R04573, EC 6.3.2.10). Catalysed by UDP-N-acetylmuramoyl-tripeptide--D-alanyl-D-alanine ligase: RMB_03410.
UDPMurNAc(oyl-L-Ala-D-gamma-Glu-L-Lys-D-Ala-D-Ala) + di-trans,poly-cis-Undecaprenyl phosphate => MurAc(oyl-L-Ala-D-gamma-Glu-L-Lys-D-Ala-D-Ala)-diphospho-undecaprenol. UDPMurNAc(oyl-L-Ala-D-gamma-Glu-L-Lys-D-Ala-D-Ala) + di-trans,poly-cis-Undecaprenyl phosphate <=> UMP + MurAc(oyl-L-Ala-D-gamma-Glu-L-Lys-D-Ala-D-Ala)-diphospho-undecaprenol (R05629, EC 2.7.8.13). Catalysed by phospho-N-acetylmuramoyl-pentapeptide-transferase: mraY (RMB_03415).
MurAc(oyl-L-Ala-D-gamma-Glu-L-Lys-D-Ala-D-Ala)-diphospho-undecaprenol => Undecaprenyl-diphospho-N-acetylmuramoyl-(N-acetylglucosamine)-L-alanyl-gamma-D-glutamyl-L-lysyl-D-alanyl-D-alanine. MurAc(oyl-L-Ala-D-gamma-Glu-L-Lys-D-Ala-D-Ala)-diphospho-undecaprenol + UDP-N-acetyl-alpha-D-glucosamine <=> Undecaprenyl-diphospho-N-acetylmuramoyl-(N-acetylglucosamine)-L-alanyl-gamma-D-glutamyl-L-lysyl-D-alanyl-D-alanine + UDP (R05662, EC 2.4.1.227). Catalysed by UDP-N-acetylglucosamine--N-acetylmuramyl-(pentapeptide) pyrophosphoryl-undecaprenol N-acetylglucosamine transferase: murG (RMB_05200).
UDP-N-acetylmuramoyl-L-alanyl-D-glutamate => UDP-N-acetylmuramoyl-L-alanyl-gamma-D-glutamyl-meso-2,6-diaminopimelate. ATP + UDP-N-acetylmuramoyl-L-alanyl-D-glutamate + meso-2,6-Diaminoheptanedioate <=> ADP + Orthophosphate + UDP-N-acetylmuramoyl-L-alanyl-gamma-D-glutamyl-meso-2,6-diaminopimelate (R02788, EC 6.3.2.13). Catalysed by UDP-N-acetylmuramoyl-L-alanyl-D-glutamate--2,6-diaminopimelate ligase: murE (RMB_03405).
UDP-N-acetylmuramoyl-L-alanyl-gamma-D-glutamyl-meso-2,6-diaminopimelate + D-Alanyl-D-alanine => UDP-N-acetylmuramoyl-L-alanyl-D-glutamyl-6-carboxy-L-lysyl-D-alanyl-D-alanine. ATP + UDP-N-acetylmuramoyl-L-alanyl-gamma-D-glutamyl-meso-2,6-diaminopimelate + D-Alanyl-D-alanine <=> ADP + Orthophosphate + UDP-N-acetylmuramoyl-L-alanyl-D-glutamyl-6-carboxy-L-lysyl-D-alanyl-D-alanine (R04617, EC 6.3.2.10). Catalysed by UDP-N-acetylmuramoyl-tripeptide--D-alanyl-D-alanine ligase: RMB_03410.
UDP-N-acetylmuramoyl-L-alanyl-D-glutamyl-6-carboxy-L-lysyl-D-alanyl-D-alanine + di-trans,poly-cis-Undecaprenyl phosphate => Undecaprenyl-diphospho-N-acetylmuramoyl-L-alanyl-D-glutamyl-meso-2,6-diaminopimeloyl-D-alanyl-D-alanine. UDP-N-acetylmuramoyl-L-alanyl-D-glutamyl-6-carboxy-L-lysyl-D-alanyl-D-alanine + di-trans,poly-cis-Undecaprenyl phosphate <=> UMP + Undecaprenyl-diphospho-N-acetylmuramoyl-L-alanyl-D-glutamyl-meso-2,6-diaminopimeloyl-D-alanyl-D-alanine (R05630, EC 2.7.8.13). Catalysed by phospho-N-acetylmuramoyl-pentapeptide-transferase: mraY.
Undecaprenyl-diphospho-N-acetylmuramoyl-L-alanyl-D-glutamyl-meso-2,6-diaminopimeloyl-D-alanyl-D-alanine => Undecaprenyl-diphospho-N-acetylmuramoyl-(N-acetylglucosamine)-L-alanyl-D-glutamyl-meso-2,6-diaminopimeloyl-D-alanyl-D-alanine. Undecaprenyl-diphospho-N-acetylmuramoyl-L-alanyl-D-glutamyl-meso-2,6-diaminopimeloyl-D-alanyl-D-alanine + UDP-N-acetyl-alpha-D-glucosamine <=> Undecaprenyl-diphospho-N-acetylmuramoyl-(N-acetylglucosamine)-L-alanyl-D-glutamyl-meso-2,6-diaminopimeloyl-D-alanyl-D-alanine + UDP (R05032, EC 2.4.1.227). Catalysed by UDP-N-acetylglucosamine--N-acetylmuramyl-(pentapeptide) pyrophosphoryl-undecaprenol N-acetylglucosamine transferase: murG.
UDP-N-acetyl-3-(1-carboxyvinyl)-D-glucosamine => UDP-N-acetylmuramate. UDP-N-acetylmuramate + NADP+ <=> UDP-N-acetyl-3-(1-carboxyvinyl)-D-glucosamine + NADPH + H+ (R03192, EC 1.3.1.98). Catalysed by UDP-N-acetylmuramate dehydrogenase: murB.
D-Alanine <=> D-Alanyl-D-alanine. ATP + 2 D-Alanine <=> ADP + Orthophosphate + D-Alanyl-D-alanine (R01150, EC 6.3.2.4). Catalysed by D-alanine-D-alanine ligase: ddl (RMB_06475).
trans,trans-Farnesyl diphosphate => di-trans,poly-cis-Undecaprenyl diphosphate. trans,trans-Farnesyl diphosphate + 8 Isopentenyl diphosphate <=> di-trans,poly-cis-Undecaprenyl diphosphate + 8 Diphosphate (R06447, EC 2.5.1.31). Catalysed by undecaprenyl diphosphate synthase: RMB_05080.

Other genes on the map
RMB_01700: penicillin-binding protein 1A [K05366; EC 2.4.99.28, 3.4.16.4]
RMB_03690: penicillin-binding protein [K05515; EC 3.4.16.4]
RMB_03675: penicillin-binding protein [K03587; EC 3.4.16.4]
RMB_05335: penicillin-binding protein dacF [K07258; EC 3.4.16.4]
